Thiamine metabolism in Bacillus cereus 03BB102
Subsystem of AGORA2 Bacillus cereus 03BB102, a genome-scale metabolic model of Bacillus cereus 03BB102, version 2.01. It holds 17 reactions and 26 genes.

- 5-amino-1-(5-phospho-D-ribosyl)imidazole + H2O => 4-Amino-5-hydroxymethyl-2-methylpyrimidine + glycolaldehyde + 0.5 O2 + phosphate in the cytosol. 4-amino-5-hydroxymethyl-2-methylpyrimidine synthetase, encoded by AS54_RS27380. MetaNetX MNXR80464.
- 4-Amino-5-hydroxymethyl-2-methylpyrimidine + ATP => 4-Amino-2-methyl-5-phosphomethylpyrimidine + ADP + H+ in the cytosol. hydroxymethylpyrimidine kinase (ATP) (EC 2.7.1.49), encoded by AS54_RS05040. MetaNetX MNXR2985.
- 4-Amino-2-methyl-5-phosphomethylpyrimidine + ATP => 2-Methyl-4-amino-5-hydroxymethylpyrimidine diphosphate + ADP in the cytosol. phosphomethylpyrimidine kinase (EC 2.7.4.7), encoded by 572264.4.672_18.peg. MetaNetX MNXR69768.
- 2-Methyl-4-amino-5-hydroxymethylpyrimidine diphosphate + 4-Methyl-5-(2-phosphoethyl)-thiazole + H+ => Diphosphate + Thiamin monophosphate in the cytosol. thiamine-phosphate diphosphorylase (EC 2.5.1.3), encoded by AS54_RS03365. MetaNetX MNXR55960.
- ATP + Thiamin monophosphate => ADP + Thiamine diphosphate in the cytosol. thiamine-phosphate kinase (EC 2.7.4.16), no gene assigned.
- 2-Methyl-4-amino-5-hydroxymethylpyrimidine diphosphate + 4-Methyl-5-[2-(phosphonooxy)ethyl]-1,3-thiazole-2-carboxylate + 2 H+ <=> CO2 + Diphosphate + Thiamin monophosphate in the cytosol. Thiamine-phosphate diphosphorylase, encoded by 572264.4.375_5.peg.
- 5-amino-1-(5-phospho-D-ribosyl)imidazole + H2O + NAD+ => 4-Amino-2-methyl-5-phosphomethylpyrimidine + 2 Formate + 3 H+ + NADH in the cytosol. 4-amino-2-methyl-5-phosphomethylpyrimidine synthetase, no gene assigned. MetaNetX MNXR68362.
- 5-amino-1-(5-phospho-D-ribosyl)imidazole + S-Adenosyl-L-methionine => 4-Amino-2-methyl-5-phosphomethylpyrimidine + carbon monoxide + 5-Deoxyadenosine + Formate + 2 H+ + L-methionine in the cytosol. 4-amino-2-methyl-5-phosphomethylpyrimidine synthetase, encoded by 572264.4.5233_16.peg.
- Glycine + O2 => Hydrogen peroxide + Iminoglycine in the cytosol. Glycine oxidase (EC 1.4.3.19), encoded by 572264.4.668.peg. MetaNetX MNXR94114.
- 1-deoxy-D-xylulose 5-phosphate + Iminoglycine + Thiocarboxy-[ThiS protein] <=> 2-[(2R,5Z)-2-Carboxy-4-methylthiazol-5(2H)-ylidene]ethyl phosphate + 2 H2O + H+ + [ThiS protein] in the cytosol. Thiazole synthase, encoded by 572264.4.670.peg.
- Glycine + H2O + O2 => glyoxylate + Hydrogen peroxide + Ammonium in the cytosol. Glycine oxidase (EC 1.4.3.19, 1.4.3.3), encoded by WP_000335175.1 or AS54_RS05020.
- Adenylyl-[ThiS protein] + S-sulfanylcysteine-[IscS protein] + NADPH <=> AMP + HS-[IscS protein] + NADP+ + Thiocarboxy-[ThiS protein] in the cytosol. tRNA uracil 4-sulfurtransferase, encoded by 572264.4.4658_15.peg.
- ATP + L-cysteine + 1-deoxy-D-xylulose 5-phosphate + L-tyrosine => 4-Hydroxy-benzyl alcohol + 4-Methyl-5-(2-phosphoethyl)-thiazole + L-alanine + AMP + CO2 + H2O + H+ + Diphosphate in the cytosol. thiazole phosphate synthesis, encoded by unknown gene and AS54_RS05035 and AS54_RS05025 and (AS54_RS23205 or AS54_RS23385 or WP_001020761.1 or WP_000973794.1 or WP_000439913.1) and unknown gene and AS54_RS05030. MetaNetX MNXR69971.
- ATP + Thiamin => AMP + H+ + Thiamine diphosphate in the cytosol. Thiamin Pyrophosphokinase (Ec 2.7.6.2), encoded by AS54_RS20480. KEGG R00619; MetaNetX MNXR104886.
- ATP + Thiamin => ADP + H+ + Thiamin monophosphate in the cytosol. thiamine kinase (EC 2.7.1.89), encoded by WP_001068612.1.
- H2O + Thiamin => 4-Amino-5-hydroxymethyl-2-methylpyrimidine + 4-Methyl-5-(2-hydroxyethyl)-thiazole + H+ in the cytosol. thiaminase (EC 3.5.99.2), encoded by AS54_RS14355 or (AS54_RS21485 or WP_001024206.1). MetaNetX MNXR5106.
- 4-Methyl-5-(2-hydroxyethyl)-thiazole + ATP => 4-Methyl-5-(2-phosphoethyl)-thiazole + ADP + H+ in the cytosol. hydroxyethylthiazole kinase (EC 2.7.1.50), encoded by WP_001056087.1 or AS54_RS03360. MetaNetX MNXR2946.

Genes: AS54_RS27380, 572264.4.5233_16.peg, 572264.4.670.peg, 572264.4.668.peg, WP_000335175.1, AS54_RS05020, WP_001056087.1, AS54_RS03360, AS54_RS05040, 572264.4.672_18.peg, 572264.4.4658_15.peg, AS54_RS05035, AS54_RS05025, AS54_RS23205, AS54_RS23385, WP_001020761.1, WP_000973794.1, WP_000439913.1, AS54_RS05030, AS54_RS20480, WP_001068612.1, AS54_RS14355, AS54_RS21485, WP_001024206.1, AS54_RS03365, 572264.4.375_5.peg